Protein export - Clostridium botulinum E3
KEGG pathway cbt03060
Organism: Clostridium botulinum E3 (Prokaryotes > Bacteria > Clostridia > Clostridium)
Genes are placed on KEGG's reference pathway by orthology. The organism may not use every step.
Class: Genetic Information Processing > Folding, sorting and degradation

Genes:
* CLH_0257: preprotein translocase, SecY subunit [K03076]
* secE (CLH_0224): preprotein translocase, SecE subunit [K03073]
* secG (CLH_2805): preprotein translocase, SecG subunit [K03075]
* CLH_0962: protein export protein SecD [K12257]
* yajC (CLH_0960): preprotein translocase, YajC subunit [K03210]
* CLH_3396: putative sporulation protein/membrane protein insertase, OxaA family [K03217]
* secA (CLH_0512): preprotein translocase, SecA subunit [K03070; EC 7.4.2.8]
* ffh (CLH_1196): signal recognition particle protein [K03106; EC 3.6.5.4]
* srpB (CLH_3455): Bacterial signal recognition particle RNA [K01983]
* ftsY (CLH_1194): signal recognition particle-docking protein FtsY [K03110]
* CLH_2411: putative arsenite-transporting ATPase ArsA [K01551; EC 7.3.2.7, 7.3.-.-]
* lepB (CLH_2555): signal peptidase I [K03100; EC 3.4.21.89]
* lepB (CLH_3037): signal peptidase I [K03100; EC 3.4.21.89]
* lepB (CLH_3038): signal peptidase I [K03100; EC 3.4.21.89]
* CLH_3299: putative membrane protein [K03101; EC 3.4.23.36]
